# Biosynthesis of cofactors - Arsenophonus apicola ArsBeeUS (part 1 of 2)
KEGG pathway aet01240
Organism: Arsenophonus apicola ArsBeeUS (Prokaryotes > Bacteria > Enterobacteria > Arsenophonus)
Derived from the reference map by orthology, which does not show that the pathway is active here.
Only part of this genome's gene assignments is listed here.
Class: Pathway map

Heme biosynthesis, plants and bacteria, glutamate => heme (module M00121, complete in this genome):
Step 1: L-Glutamate => L-Glutamyl-tRNA(Glu). tRNA(Glu) + L-Glutamate + ATP <=> L-Glutamyl-tRNA(Glu) + Diphosphate + AMP (R05578, EC 6.1.1.17). Catalysed by glutamyl-tRNA synthetase: gltX (LDL57_04615).
Step 2: L-Glutamyl-tRNA(Glu) => (S)-4-Amino-5-oxopentanoate. L-Glutamyl-tRNA(Glu) + NADPH + H+ <=> (S)-4-Amino-5-oxopentanoate + tRNA(Glu) + NADP+ (R04109, EC 1.2.1.70). Catalysed by glutamyl-tRNA reductase: hemA (LDL57_08840).
Step 3: (S)-4-Amino-5-oxopentanoate => 5-Aminolevulinate. 5-Aminolevulinate <=> (S)-4-Amino-5-oxopentanoate (R02272, EC 5.4.3.8). Catalysed by glutamate-1-semialdehyde 2,1-aminomutase: hemL (LDL57_03165).
Step 4: 5-Aminolevulinate => Porphobilinogen. 2 5-Aminolevulinate <=> Porphobilinogen + 2 H2O (R00036, EC 4.2.1.24). Catalysed by porphobilinogen synthase: hemB (LDL57_02970).
Step 5: Porphobilinogen => Hydroxymethylbilane. 4 Porphobilinogen + H2O <=> Hydroxymethylbilane + 4 Ammonia (R00084, EC 2.5.1.61). Catalysed by hydroxymethylbilane synthase: hemC (LDL57_01040).
Step 6: Hydroxymethylbilane => Uroporphyrinogen III. Hydroxymethylbilane <=> Uroporphyrinogen III + H2O (R03165, EC 4.2.1.75). Catalysed by uroporphyrinogen-III synthase: hemD (LDL57_01035).
Step 7: Uroporphyrinogen III => Coproporphyrinogen III. Uroporphyrinogen III <=> Coproporphyrinogen III + 4 CO2 (R03197, EC 4.1.1.37). Catalysed by uroporphyrinogen decarboxylase: hemE (LDL57_14675).
Step 8: Coproporphyrinogen III => Protoporphyrinogen IX. Coproporphyrinogen III + 2 S-Adenosyl-L-methionine <=> Protoporphyrinogen IX + 2 CO2 + 2 L-Methionine + 2 5'-Deoxyadenosine (R06895, EC 1.3.98.3). Catalysed by oxygen-independent coproporphyrinogen III oxidase: hemN (LDL57_00765).
Step 9: Protoporphyrinogen IX => Protoporphyrin. Protoporphyrinogen IX + 3 Quinone <=> Protoporphyrin + 3 Hydroquinone (R09489, EC 1.3.5.3). Catalysed by menaquinone-dependent protoporphyrinogen oxidase: hemG (LDL57_13160).
Step 10: Protoporphyrin => Heme. Protoporphyrin + Fe2+ <=> Heme + 2 H+ (R00310, EC 4.98.1.1). Catalysed by protoporphyrin/coproporphyrin ferrochelatase: hemH (LDL57_12555).

Pimeloyl-ACP biosynthesis, BioC-BioH pathway, malonyl-ACP => pimeloyl-ACP (module M00572, complete in this genome):
Step 1: Malonyl-[acyl-carrier protein] => Malonyl-[acp] methyl ester. S-Adenosyl-L-methionine + Malonyl-[acyl-carrier protein] <=> S-Adenosyl-L-homocysteine + Malonyl-[acp] methyl ester (R09543, EC 2.1.1.197). Catalysed by malonyl-CoA O-methyltransferase: bioC (LDL57_09480).
Step 2: Malonyl-[acp] methyl ester => 3-Ketoglutaryl-[acp] methyl ester. Malonyl-[acp] methyl ester + Malonyl-[acyl-carrier protein] <=> 3-Ketoglutaryl-[acp] methyl ester + CO2 + Acyl-carrier protein (R10115, EC 2.3.1.179, 2.3.1.41). Catalysed by 3-oxoacyl-[acyl-carrier-protein] synthase I: fabB (LDL57_04780); 3-oxoacyl-[acyl-carrier-protein] synthase II: fabF (LDL57_05960).
Step 3: 3-Ketoglutaryl-[acp] methyl ester => 3-Hydroxyglutaryl-[acp] methyl ester. 3-Ketoglutaryl-[acp] methyl ester + NADPH + H+ <=> 3-Hydroxyglutaryl-[acp] methyl ester + NADP+ (R10116, EC 1.1.1.100). Catalysed by 3-oxoacyl-[acyl-carrier protein] reductase: fabG (LDL57_05950).
Step 4: 3-Hydroxyglutaryl-[acp] methyl ester => Enoylglutaryl-[acp] methyl ester. 3-Hydroxyglutaryl-[acp] methyl ester <=> Enoylglutaryl-[acp] methyl ester + H2O (R10117, EC 4.2.1.59). Catalysed by 3-hydroxyacyl-[acyl-carrier-protein] dehydratase: fabZ (LDL57_03610).
Step 5: Enoylglutaryl-[acp] methyl ester => Glutaryl-[acp] methyl ester. Enoylglutaryl-[acp] methyl ester + NADPH + H+ <=> Glutaryl-[acp] methyl ester + NADP+ (R10118, EC 1.3.1.10). Catalysed by enoyl-[acyl-carrier protein] reductase I: fabI (LDL57_07470).
Step 6: Glutaryl-[acp] methyl ester => 3-Ketopimeloyl-[acp] methyl ester. Glutaryl-[acp] methyl ester + Malonyl-[acyl-carrier protein] <=> 3-Ketopimeloyl-[acp] methyl ester + CO2 + Acyl-carrier protein (R10119, EC 2.3.1.179, 2.3.1.41). Catalysed by 3-oxoacyl-[acyl-carrier-protein] synthase I: fabB; 3-oxoacyl-[acyl-carrier-protein] synthase II: fabF.
Step 7: 3-Ketopimeloyl-[acp] methyl ester => 3-Hydroxypimeloyl-[acp] methyl ester. 3-Ketopimeloyl-[acp] methyl ester + NADPH + H+ <=> 3-Hydroxypimeloyl-[acp] methyl ester + NADP+ (R10120, EC 1.1.1.100). Catalysed by 3-oxoacyl-[acyl-carrier protein] reductase: fabG.
Step 8: 3-Hydroxypimeloyl-[acp] methyl ester => Enoylpimeloyl-[acp] methyl ester. 3-Hydroxypimeloyl-[acp] methyl ester <=> Enoylpimeloyl-[acp] methyl ester + H2O (R10121, EC 4.2.1.59). Catalysed by 3-hydroxyacyl-[acyl-carrier-protein] dehydratase: fabZ.
Step 9: Enoylpimeloyl-[acp] methyl ester => Pimeloyl-[acyl-carrier protein] methyl ester. Enoylpimeloyl-[acp] methyl ester + NADPH + H+ <=> Pimeloyl-[acyl-carrier protein] methyl ester + NADP+ (R10122, EC 1.3.1.10). Catalysed by enoyl-[acyl-carrier protein] reductase I: fabI.
Step 10: Pimeloyl-[acyl-carrier protein] methyl ester => Pimeloyl-[acyl-carrier protein]. Pimeloyl-[acyl-carrier protein] methyl ester + H2O <=> Pimeloyl-[acyl-carrier protein] + Methanol (R09725, EC 3.1.1.85). Catalysed by pimeloyl-[acyl-carrier protein] methyl ester esterase: bioH (LDL57_00675).

Riboflavin biosynthesis, plants and bacteria, GTP => riboflavin/FMN/FAD (module M00125, complete in this genome):
Step 1: GTP => 2,5-Diamino-6-(5-phospho-D-ribosylamino)pyrimidin-4(3H)-one. GTP + 4 H2O <=> Formate + 2,5-Diamino-6-(5-phospho-D-ribosylamino)pyrimidin-4(3H)-one + 2 Orthophosphate (R00425, EC 3.5.4.25). Catalysed by GTP cyclohydrolase II: ribA (LDL57_07790).
Step 2: 2,5-Diamino-6-(5-phospho-D-ribosylamino)pyrimidin-4(3H)-one => 5-Amino-6-(5'-phosphoribosylamino)uracil. 2,5-Diamino-6-(5-phospho-D-ribosylamino)pyrimidin-4(3H)-one + H2O <=> 5-Amino-6-(5'-phosphoribosylamino)uracil + Ammonia (R03459, EC 3.5.4.26). Catalysed by diaminohydroxyphosphoribosylaminopyrimidine deaminase / 5-amino-6-(5-phosphoribosylamino)uracil reductase: ribD (LDL57_12790).
Step 3: 5-Amino-6-(5'-phosphoribosylamino)uracil => 5-Amino-6-(5'-phospho-D-ribitylamino)uracil. 5-Amino-6-(5'-phospho-D-ribitylamino)uracil + NADP+ <=> 5-Amino-6-(5'-phosphoribosylamino)uracil + NADPH + H+ (R03458, EC 1.1.1.193). Catalysed by diaminohydroxyphosphoribosylaminopyrimidine deaminase / 5-amino-6-(5-phosphoribosylamino)uracil reductase: ribD.
Step 4: 5-Amino-6-(5'-phospho-D-ribitylamino)uracil => 5-Amino-6-(1-D-ribitylamino)uracil. 5-Amino-6-(5'-phospho-D-ribitylamino)uracil + H2O <=> 5-Amino-6-(1-D-ribitylamino)uracil + Orthophosphate (R07280, EC 3.1.3.104). Catalysed by FMN hydrolase / 5-amino-6-(5-phospho-D-ribitylamino)uracil phosphatase: yigB (LDL57_01075).
Step 5: New starting compound: D-Ribulose 5-phosphate => L-3,4-Dihydroxybutan-2-one 4-phosphate. D-Ribulose 5-phosphate <=> L-3,4-Dihydroxybutan-2-one 4-phosphate + Formate (R07281, EC 4.1.99.12). Catalysed by 3,4-dihydroxy 2-butanone 4-phosphate synthase: ribB (LDL57_03975).
Step 6: 5-Amino-6-(1-D-ribitylamino)uracil + L-3,4-Dihydroxybutan-2-one 4-phosphate => 6,7-Dimethyl-8-(D-ribityl)lumazine. 5-Amino-6-(1-D-ribitylamino)uracil + L-3,4-Dihydroxybutan-2-one 4-phosphate <=> 6,7-Dimethyl-8-(D-ribityl)lumazine + 2 H2O + Orthophosphate (R04457, EC 2.5.1.78). Catalysed by 6,7-dimethyl-8-ribityllumazine synthase: ribE (LDL57_12785).
Step 7: 6,7-Dimethyl-8-(D-ribityl)lumazine => Riboflavin. 2 6,7-Dimethyl-8-(D-ribityl)lumazine <=> Riboflavin + 5-Amino-6-(1-D-ribitylamino)uracil (R00066, EC 2.5.1.9). Catalysed by riboflavin synthase: LDL57_08765.
Step 8: Riboflavin => FMN. ATP + Riboflavin <=> ADP + FMN (R00549, EC 2.7.1.26). Catalysed by riboflavin kinase / FMN adenylyltransferase: ribF (LDL57_12910).
Step 9: FMN => FAD. ATP + FMN <=> Diphosphate + FAD (R00161, EC 2.7.7.2). Catalysed by riboflavin kinase / FMN adenylyltransferase: ribF.

Menaquinone biosynthesis, chorismate (+ polyprenyl-PP) => menaquinol (module M00116, complete in this genome):
Step 1: Chorismate <=> Isochorismate (R01717, EC 5.4.4.2). Catalysed by menaquinone-specific isochorismate synthase: LDL57_05415.
Step 2: Isochorismate => 2-Succinyl-5-enolpyruvyl-6-hydroxy-3-cyclohexene-1-carboxylate. Isochorismate + 2-Oxoglutarate <=> 2-Succinyl-5-enolpyruvyl-6-hydroxy-3-cyclohexene-1-carboxylate + CO2 (R08165, EC 2.2.1.9). Catalysed by 2-succinyl-5-enolpyruvyl-6-hydroxy-3-cyclohexene-1-carboxylate synthase: menD (LDL57_05420).
Step 3: 2-Succinyl-5-enolpyruvyl-6-hydroxy-3-cyclohexene-1-carboxylate => (1R,6R)-6-Hydroxy-2-succinylcyclohexa-2,4-diene-1-carboxylate. 2-Succinyl-5-enolpyruvyl-6-hydroxy-3-cyclohexene-1-carboxylate <=> (1R,6R)-6-Hydroxy-2-succinylcyclohexa-2,4-diene-1-carboxylate + Pyruvate (R08166, EC 4.2.99.20). Catalysed by 2-succinyl-6-hydroxy-2,4-cyclohexadiene-1-carboxylate synthase: menH (LDL57_05425).
Step 4: (1R,6R)-6-Hydroxy-2-succinylcyclohexa-2,4-diene-1-carboxylate => 2-Succinylbenzoate. 2-Succinylbenzoate + H2O <=> (1R,6R)-6-Hydroxy-2-succinylcyclohexa-2,4-diene-1-carboxylate (R04031, EC 4.2.1.113). Catalysed by o-succinylbenzoate synthase: menC (LDL57_05435).
Step 5: 2-Succinylbenzoate => 2-Succinylbenzoyl-CoA. ATP + 2-Succinylbenzoate + CoA <=> AMP + Diphosphate + 2-Succinylbenzoyl-CoA (R04030, EC 6.2.1.26). Catalysed by o-succinylbenzoate---CoA ligase: menE (LDL57_05440).
Step 6: 2-Succinylbenzoyl-CoA => 1,4-Dihydroxy-2-naphthoyl-CoA. 2-Succinylbenzoyl-CoA <=> 1,4-Dihydroxy-2-naphthoyl-CoA + H2O (R07263, EC 4.1.3.36). Catalysed by naphthoate synthase: menB (LDL57_05430).
Step 7: 1,4-Dihydroxy-2-naphthoyl-CoA => 1,4-Dihydroxy-2-naphthoate. 1,4-Dihydroxy-2-naphthoyl-CoA + H2O <=> 1,4-Dihydroxy-2-naphthoate + CoA (R07262, EC 3.1.2.28). Catalysed by 1,4-dihydroxy-2-naphthoyl-CoA hydrolase: LDL57_07335.
Step 8: 1,4-Dihydroxy-2-naphthoate + all-trans-Polyprenyl diphosphate => Demethylmenaquinol. all-trans-Polyprenyl diphosphate + 1,4-Dihydroxy-2-naphthoate <=> Demethylmenaquinol + Diphosphate + CO2 (R10757, EC 2.5.1.74). Catalysed by 1,4-dihydroxy-2-naphthoate polyprenyltransferase: LDL57_15230.
Step 9: Demethylmenaquinol => Menaquinol. Demethylmenaquinol + S-Adenosyl-L-methionine <=> Menaquinol + S-Adenosyl-L-homocysteine (R09736, EC 2.1.1.163). Catalysed by demethylmenaquinone methyltransferase / 2-methoxy-6-polyprenyl-1,4-benzoquinol methylase: ubiE (LDL57_13235).

Ubiquinone biosynthesis, prokaryotes, chorismate (+ polyprenyl-PP) => ubiquinol (module M00117, complete in this genome):
Step 1: Chorismate <=> 4-Hydroxybenzoate. 4-Hydroxybenzoate + Pyruvate <=> Chorismate (R01302, EC 4.1.3.40). Catalysed by chorismate lyase: ubiC (LDL57_14305).
Step 2: 4-Hydroxybenzoate + all-trans-Polyprenyl diphosphate => 4-Hydroxy-3-polyprenylbenzoate. all-trans-Polyprenyl diphosphate + 4-Hydroxybenzoate <=> 4-Hydroxy-3-polyprenylbenzoate + Diphosphate (R05000, EC 2.5.1.39). Catalysed by 4-hydroxybenzoate polyprenyltransferase: ubiA (LDL57_14300).
Step 3: 4-Hydroxy-3-polyprenylbenzoate => 2-Polyprenylphenol. 2-Polyprenylphenol + CO2 <=> 4-Hydroxy-3-polyprenylbenzoate (R04985, EC 4.1.1.98). Catalysed by 4-hydroxy-3-polyprenylbenzoate decarboxylase: ubiD (LDL57_13195); flavin prenyltransferase: LDL57_04840.
Step 4: 2-Polyprenylphenol => 2-Polyprenyl-6-hydroxyphenol. 2-Polyprenylphenol + NADPH + H+ + Oxygen <=> 2-Polyprenyl-6-hydroxyphenol + NADP+ + H2O (R08768, EC 1.14.13.240). Catalysed by 2-polyprenylphenol 6-hydroxylase: ubiI (LDL57_11565).
Step 5: 2-Polyprenyl-6-hydroxyphenol => 2-Polyprenyl-6-methoxyphenol. 2-Polyprenyl-6-hydroxyphenol + S-Adenosyl-L-methionine <=> 2-Polyprenyl-6-methoxyphenol + S-Adenosyl-L-homocysteine (R08769, EC 2.1.1.222). Catalysed by 2-polyprenyl-6-hydroxyphenyl methylase / 3-demethylubiquinone-9 3-methyltransferase: ubiG (LDL57_05480).
Step 6: 2-Polyprenyl-6-methoxyphenol => 2-Methoxy-6-all-trans-polyprenyl-1,4-benzoquinol. 2-Polyprenyl-6-methoxyphenol + Oxygen <=> 2-Methoxy-6-all-trans-polyprenyl-1,4-benzoquinol + H2O (R12658, EC 1.14.13.-). Catalysed by 2-octaprenyl-6-methoxyphenol hydroxylase: ubiH (LDL57_11570).
Step 7: 2-Methoxy-6-all-trans-polyprenyl-1,4-benzoquinol => 5-Methoxy-2-methyl-3-(all-trans-polyprenyl)benzene-1,4-diol. S-Adenosyl-L-methionine + 2-Methoxy-6-all-trans-polyprenyl-1,4-benzoquinol <=> S-Adenosyl-L-homocysteine + 5-Methoxy-2-methyl-3-(all-trans-polyprenyl)benzene-1,4-diol (R09737, EC 2.1.1.201). Catalysed by demethylmenaquinone methyltransferase / 2-methoxy-6-polyprenyl-1,4-benzoquinol methylase: ubiE.
Step 8: 5-Methoxy-2-methyl-3-(all-trans-polyprenyl)benzene-1,4-diol => 3-Demethylubiquinol. 5-Methoxy-2-methyl-3-(all-trans-polyprenyl)benzene-1,4-diol + Reduced acceptor + Oxygen <=> 3-Demethylubiquinol + Acceptor + H2O (R12067, EC 1.14.99.60). Catalysed by 3-demethoxyubiquinol 3-hydroxylase: ubiF (LDL57_10805).
Step 9: 3-Demethylubiquinol => Ubiquinol. S-Adenosyl-L-methionine + 3-Demethylubiquinol <=> S-Adenosyl-L-homocysteine + Ubiquinol (R12657, EC 2.1.1.64). Catalysed by 2-polyprenyl-6-hydroxyphenyl methylase / 3-demethylubiquinone-9 3-methyltransferase: ubiG.

Tetrahydrofolate biosynthesis, GTP => THF (module M00126, complete in this genome):
Step 1: GTP => Formamidopyrimidine nucleoside triphosphate. GTP + H2O <=> Formamidopyrimidine nucleoside triphosphate (R00428, EC 3.5.4.16). Catalysed by GTP cyclohydrolase IA: folE (LDL57_09340).
Step 2: Formamidopyrimidine nucleoside triphosphate => 2,5-Diaminopyrimidine nucleoside triphosphate. Formamidopyrimidine nucleoside triphosphate + H2O <=> 2,5-Diaminopyrimidine nucleoside triphosphate + Formate (R05046, EC 3.5.4.16). Catalysed by GTP cyclohydrolase IA: folE.
Step 3: 2,5-Diaminopyrimidine nucleoside triphosphate <=> 2,5-Diamino-6-(5'-triphosphoryl-3',4'-trihydroxy-2'-oxopentyl)-amino-4-oxopyrimidine (R05048, EC 3.5.4.16). Catalysed by GTP cyclohydrolase IA: folE.
Step 4: 2,5-Diamino-6-(5'-triphosphoryl-3',4'-trihydroxy-2'-oxopentyl)-amino-4-oxopyrimidine => 7,8-Dihydroneopterin 3'-triphosphate. 7,8-Dihydroneopterin 3'-triphosphate + H2O <=> 2,5-Diamino-6-(5'-triphosphoryl-3',4'-trihydroxy-2'-oxopentyl)-amino-4-oxopyrimidine (R04639, EC 3.5.4.16). Catalysed by GTP cyclohydrolase IA: folE.
Step 5: 7,8-Dihydroneopterin 3'-triphosphate => Dihydroneopterin phosphate. 7,8-Dihydroneopterin 3'-triphosphate + H2O <=> Dihydroneopterin phosphate + Diphosphate (R04638, EC 3.6.1.67). Catalysed by dihydroneopterin triphosphate diphosphatase: nudB (LDL57_08715).
Step 6: Dihydroneopterin phosphate => 7,8-Dihydroneopterin. Reaction R04621.
Step 7: 7,8-Dihydroneopterin => 6-(Hydroxymethyl)-7,8-dihydropterin. 7,8-Dihydroneopterin <=> Glycolaldehyde + 6-(Hydroxymethyl)-7,8-dihydropterin (R03504, EC 4.1.2.25). Catalysed by 7,8-dihydroneopterin aldolase/epimerase/oxygenase: folB (LDL57_04010).
Step 8: 6-(Hydroxymethyl)-7,8-dihydropterin => 6-Hydroxymethyl-7,8-dihydropterin diphosphate. ATP + 6-(Hydroxymethyl)-7,8-dihydropterin <=> AMP + 6-Hydroxymethyl-7,8-dihydropterin diphosphate (R03503, EC 2.7.6.3). Catalysed by 2-amino-4-hydroxy-6-hydroxymethyldihydropteridine diphosphokinase: folK (LDL57_03195).
Step 9: From the product of step 7: 6-(Hydroxymethyl)-7,8-dihydropterin => Dihydropteroate. 6-(Hydroxymethyl)-7,8-dihydropterin + 4-Aminobenzoate <=> Dihydropteroate + H2O (R03066, EC 2.5.1.15). Catalysed by dihydropteroate synthase: folP (LDL57_01345).
Step 10: From the product of step 8: 6-Hydroxymethyl-7,8-dihydropterin diphosphate => Dihydropteroate. 6-Hydroxymethyl-7,8-dihydropterin diphosphate + 4-Aminobenzoate <=> Diphosphate + Dihydropteroate (R03067, EC 2.5.1.15). Catalysed by dihydropteroate synthase: folP.
Step 11: Dihydropteroate => Dihydrofolate. ATP + Dihydropteroate + L-Glutamate <=> ADP + Orthophosphate + Dihydrofolate (R02237, EC 6.3.2.12, 6.3.2.17). Catalysed by dihydrofolate synthase / folylpolyglutamate synthase: folC (LDL57_04820).
Step 12: Dihydrofolate <=> Tetrahydrofolate. Tetrahydrofolate + NAD+ <=> Dihydrofolate + NADH + H+ (R00936, EC 1.5.1.3). Catalysed by dihydrofolate reductase: folA (LDL57_03905). Alternatively: Tetrahydrofolate + NADP+ <=> Dihydrofolate + NADPH + H+ (R00939, EC 1.5.1.3). Catalysed by dihydrofolate reductase: folA.

Pyridoxal phosphate biosynthesis, erythrose-4P => pyridoxal-P (module M00124, complete in this genome):
Step 1: D-Erythrose 4-phosphate <=> 4-Phospho-D-erythronate. D-Erythrose 4-phosphate + NAD+ + H2O <=> 4-Phospho-D-erythronate + NADH + H+ (R01825, EC 1.2.1.72). Catalysed by D-erythrose 4-phosphate dehydrogenase: epd (LDL57_03075).
Step 2: 4-Phospho-D-erythronate <=> 2-Oxo-3-hydroxy-4-phosphobutanoate. 4-Phospho-D-erythronate + NAD+ <=> 2-Oxo-3-hydroxy-4-phosphobutanoate + NADH + H+ (R04210, EC 1.1.1.290). Catalysed by erythronate-4-phosphate dehydrogenase: pdxB (LDL57_04795).
Step 3: 2-Oxo-3-hydroxy-4-phosphobutanoate <=> O-Phospho-4-hydroxy-L-threonine. O-Phospho-4-hydroxy-L-threonine + 2-Oxoglutarate <=> 2-Oxo-3-hydroxy-4-phosphobutanoate + L-Glutamate (R05085, EC 2.6.1.52). Catalysed by phosphoserine aminotransferase: serC (LDL57_10210).
Step 4: O-Phospho-4-hydroxy-L-threonine => 2-Amino-3-oxo-4-phosphonooxybutyrate. O-Phospho-4-hydroxy-L-threonine + NAD+ <=> 2-Amino-3-oxo-4-phosphonooxybutyrate + NADH + H+ (R05681, EC 1.1.1.262). Catalysed by 4-hydroxythreonine-4-phosphate dehydrogenase: pdxA (LDL57_03885).
Step 5: 2-Amino-3-oxo-4-phosphonooxybutyrate => 3-Amino-2-oxopropyl phosphate. 2-Amino-3-oxo-4-phosphonooxybutyrate <=> 3-Amino-2-oxopropyl phosphate + CO2 (R07406, EC 1.1.1.262). Catalysed by 4-hydroxythreonine-4-phosphate dehydrogenase: pdxA.
Step 6: 3-Amino-2-oxopropyl phosphate => Pyridoxine phosphate. 3-Amino-2-oxopropyl phosphate + 1-Deoxy-D-xylulose 5-phosphate <=> Pyridoxine phosphate + Orthophosphate + 2 H2O (R05838, EC 2.6.99.2). Catalysed by pyridoxine 5-phosphate synthase: pdxJ (LDL57_04345).
Step 7: Pyridoxine phosphate => Pyridoxal phosphate. Pyridoxine phosphate + Oxygen <=> Hydrogen peroxide + Pyridoxal phosphate (R00278, EC 1.4.3.5). Catalysed by pyridoxamine 5'-phosphate oxidase: pdxH (LDL57_07425).

De novo pyrimidine biosynthesis, glutamine (+ PRPP) => UMP (module M00051, complete in this genome):
Step 1: L-Glutamine => Carbamoyl phosphate. 2 ATP + L-Glutamine + HCO3- + H2O <=> 2 ADP + Orthophosphate + L-Glutamate + Carbamoyl phosphate (R00575, EC 6.3.5.5). Catalysed by carbamoyl-phosphate synthase large subunit: carB (LDL57_12875); carbamoyl-phosphate synthase small subunit: carA (LDL57_12880).
Step 2: Carbamoyl phosphate => N-Carbamoyl-L-aspartate. Carbamoyl phosphate + L-Aspartate <=> Orthophosphate + N-Carbamoyl-L-aspartate (R01397, EC 2.1.3.2). Catalysed by aspartate carbamoyltransferase catalytic subunit: pyrB (LDL57_01520); aspartate carbamoyltransferase regulatory subunit: pyrI (LDL57_01515).
Step 3: N-Carbamoyl-L-aspartate => (S)-Dihydroorotate. (S)-Dihydroorotate + H2O <=> N-Carbamoyl-L-aspartate (R01993, EC 3.5.2.3). Catalysed by dihydroorotase: pyrC (LDL57_09870), LDL57_13760.
Step 4: (S)-Dihydroorotate => Orotate. (S)-Dihydroorotate + Quinone <=> Orotate + Hydroquinone (R01868, EC 1.3.5.2). Catalysed by dihydroorotate dehydrogenase: pyrD (LDL57_10090).
